G177_carveme (liaochen1988/Deep_learning_metabolomics_Sergei): Reactions with no subsystem
Organism: an organism or community that the file does not name
6 reactions.

reaction | equation | compartment | EC | gene rule | PMID
DCTPD2_1: DCTP deaminase | CTP + H2O → Ammonia + UTP | cytosol | - | - | -
Growth: Biomass reaction | 0.000223 10-Formyltetrahydrofolate + 0.513689 L-Alanine + 0.000223 S-Adenosyl-L-methionine + 0.295792 L-Arginine + 0.241055 L-Asparagine + 0.241055 L-Aspartate + 54.1248 ATP + 0.005205 Calcium + 0.005205 Chloride + 0.000576 CoA + 0.0001 Co2+ + 0.133508 CTP + 0.000709 Copper + 0.09158 L-Cysteine + 0.026166 DATP + 0.027017 DCTP + 0.027017 DGTP + 0.026166 DTTP + 0.000223 FAD + 0.006715 Fe2+ + 0.007808 Iron (Fe3+) + 0.26316 L-Glutamine + 0.26316 L-Glutamate + 0.612638 Glycine + 0.215096 GTP + 48.6015 H2O + 0.094738 L-Histidine + 0.290529 L-Isoleucine + 0.195193 Potassium + 0.450531 L-Leucine + 0.343161 L-Lysine + 0.153686 L-Methionine + 0.008675 Magnesium + 0.000223 5,10-Methylenetetrahydrofolate + 0.000691 Manganese + 0.0001 Menaquinol 8 + 0.001831 NAD+ + 0.000447 NADP+ + 0.185265 L-Phenylalanine + 0.221055 L-Proline + 0.000223 Pyridoxal 5'-phosphate + 0.000223 Riboflavin C17H20N4O6 + 0.215792 L-Serine + 0.004338 Sulfate + 0.000223 5,6,7,8-Tetrahydrofolate + 0.000223 Thiamine diphosphate + 0.253687 L-Threonine + 0.056843 L-Tryptophan + 0.137896 L-Tyrosine + 0.1 Undecaprenyl-diphospho-N-acetylmuramoyl-(N-acetylglucosamine)-L-ala-D-glu-meso-2,6-diaminopimeloyl-D-ala-D-ala + 0.144104 UTP + 0.423162 L-Valine + 0.000341 Zinc → 53.95 ADP + 53.95 H+ + 53.9457 Phosphate + 0.773903 Diphosphate | cytosol | - | - | -
DHMPTRx: Dihydromonapterin reductase | Dihydromonapterin + H+ + NADH → NAD+ + Tetrahydromonapterin | cytosol | - | - | -
DHNAOT_1: 1 4 dihydroxy 2 naphthoate octaprenyltransferase | 1,4-Dihydroxy-2-naphthoate + NAD+ + All-trans-Octaprenyl diphosphate → 2-Demethylmenaquinone 8 + CO2 + NADH + Diphosphate | cytosol | - | - | -
GRXR: Glutaredoxin reductase | Glutaredoxin (oxidized) + 2 Reduced glutathione → Glutaredoxin (reduced) + Oxidized glutathione | cytosol | 1.8.4.2 | - | -
ANSN: Anthranilate synthase (NH3) | Chorismate + Ammonia → Anthranilate + H2O + Pyruvate | cytosol | - | - | -